Model Exported from COBRA Toolbox (emilpaulitz/PCM): MetaCyc:glyoxylate cycle
Organism: an organism or community that the file does not name
5 reactions and 2 genes.

1. (S)-malate:NAD+ oxidoreductase (R00342), EC 1.1.1.37
   Malate + NAD+ + 0.00206286 prot_G00756 => NADH + Oxaloacetate + H+, proton  (chloroplast)
   Genes: ATAre_1_3G42780

2. (S)-malate:NAD+ oxidoreductase (reversible) (R00342_REV), EC 1.1.1.37
   NADH + Oxaloacetate + H+, proton + 0.0021426 prot_G00756 => Malate + NAD+  (chloroplast)
   Genes: ATAre_1_3G42780

3. acetyl-CoA:oxaloacetate C-acetyltransferase (thioester-hydrolysing) (R00351), EC 2.3.3.1, 2.3.3.3, 2.3.3.5, 2.3.3.16
   H2O, water + [FA0705] CoA 2:0 [Acetyl coenzyme A] + Oxaloacetate + 0.448197 prot_standard => H+, proton + Citrate + CoA  (chloroplast)

4. citrate hydro-lyase (cis-aconitate-forming) (R01325), EC 4.2.1.3
   Citrate + 4.7337 prot_G00645 => H2O, water + cis-Aconitate  (chloroplast)
   Genes: ATAre_1_2G13480

5. citrate hydro-lyase (cis-aconitate-forming) (reversible) (R01325_REV), EC 4.2.1.3
   H2O, water + cis-Aconitate + 4.82473 prot_G00645 => Citrate  (chloroplast)
   Genes: ATAre_1_2G13480

Genes: ATAre_1_3G42780, ATAre_1_2G13480